Glutathione metabolism - Clostridium botulinum H04402 065
KEGG pathway cbj00480
Organism: Clostridium botulinum H04402 065 (Prokaryotes > Bacteria > Clostridia > Clostridium)
Derived from the reference map by orthology, which does not show that the pathway is active here.
Class: Metabolism > Metabolism of other amino acids

[Reactions]
  Cys-Gly => Glycine + L-Cysteine. Cys-Gly + H2O <=> L-Cysteine + Glycine (R00899, EC 3.4.13.-). Catalysed by dipeptidase D: H04402_01455, H04402_02246, H04402_02957.
  R-S-Cysteinylglycine => S-Substituted L-cysteine + Glycine. R-S-Cysteinylglycine + H2O <=> S-Substituted L-cysteine + Glycine (R04951, EC 3.4.13.-). Catalysed by dipeptidase D: H04402_01455, H04402_02246, H04402_02957.
